AGORA2 Blautia nov ERR1022435: Terpenoid backbone biosynthesis
Organism: Blautia nov ERR1022435
14 reactions and 10 genes.

1. 1-deoxy-D-xylulose 5-phosphate synthase, EC 4.1.3.37
   Glyceraldehyde 3-phosphate + H+ + Pyruvate => CO2 + 1-deoxy-D-xylulose 5-phosphate  (cytosol)
   Genes: ERR1022435.contigs.RAST.CDS.2593

2. 1-deoxy-D-xylulose reductoisomerase, reversible, EC 1.1.1.267
   1-deoxy-D-xylulose 5-phosphate + H+ + NADPH <=> 2-C-methyl-D-erythritol 4-phosphate + NADP+  (cytosol)
   Genes: ERR1022435.contigs.RAST.CDS.2079

3. 2-C-methyl-D-erythritol 4-phosphate cytidylyltransferase, EC 2.7.7.60
   2-C-methyl-D-erythritol 4-phosphate + CTP + H+ => 4-(cytidine 5-diphospho)-2-C-methyl-D-erythritol + Diphosphate  (cytosol)
   Genes: ERR1022435.contigs.RAST.CDS.3411

4. 4-(cytidine 5-diphospho)-2-C-methyl-D-erythritol kinase, EC 2.7.1.148
   4-(cytidine 5-diphospho)-2-C-methyl-D-erythritol + ATP => 2-phospho-4-(cytidine 5-diphospho)-2-C-methyl-D-erythritol + ADP + H+  (cytosol)
   Genes: ERR1022435.contigs.RAST.CDS.3379

5. 2-C-methyl-D-erythritol 2,4-cyclodiphosphate synthase, EC 4.6.1.12
   2-phospho-4-(cytidine 5-diphospho)-2-C-methyl-D-erythritol => 2-C-methyl-D-erythritol 2,4-cyclodiphosphate + CMP  (cytosol)
   Genes: ERR1022435.contigs.RAST.CDS.1250

6. 2C-methyl-D-erythritol 2,4 cyclodiphosphate dehydratase, EC 1.17.7.1
   2-C-methyl-D-erythritol 2,4-cyclodiphosphate + NADH => 1-hydroxy-2-methyl-2-(E)-butenyl 4-diphosphate + H2O + NAD+  (cytosol)
   Genes: ERR1022435.contigs.RAST.CDS.973

7. 1-hydroxy-2-methyl-2-(E)-butenyl 4-diphosphate reductase (dmpp), EC 1.17.1.2
   1-hydroxy-2-methyl-2-(E)-butenyl 4-diphosphate + H+ + NADH => Dimethylallyl diphosphate + H2O + NAD+  (cytosol)
   Genes: ERR1022435.contigs.RAST.CDS.3776 or ERR1022435.contigs.RAST.CDS.3775

8. 4-hydroxy-3-methylbut-2-enyl diphosphate reductase (NADP), reversible, EC 1.17.1.2
   1-hydroxy-2-methyl-2-(E)-butenyl 4-diphosphate + H+ + NADPH <=> Dimethylallyl diphosphate + H2O + NADP+  (cytosol)
   Genes: ERR1022435.contigs.RAST.CDS.3776 or ERR1022435.contigs.RAST.CDS.3775

9. 1-hydroxy-2-methyl-2-(E)-butenyl 4-diphosphate reductase (ipdp), EC 1.17.1.2
   1-hydroxy-2-methyl-2-(E)-butenyl 4-diphosphate + H+ + NADH => H2O + Isopentenyl diphosphate + NAD+  (cytosol)
   Genes: ERR1022435.contigs.RAST.CDS.3775 or ERR1022435.contigs.RAST.CDS.3776

10. geranylgeranyltranstransferase, EC 2.5.1.81
   2-trans,6-trans,10-trans-geranylgeranyl diphosphate(3-) + Isopentenyl diphosphate => all-trans-Pentaprenyl diphosphate + Diphosphate  (cytosol)
   Genes: ERR1022435.contigs.RAST.CDS.2594 or ERR1022435.contigs.RAST.CDS.2903

11. trans-pentaprenyltranstransferase, EC 2.5.1.90
   Isopentenyl diphosphate + all-trans-Pentaprenyl diphosphate => all-trans-Hexaprenyl diphosphate + Diphosphate  (cytosol)
   Genes: ERR1022435.contigs.RAST.CDS.2594 or ERR1022435.contigs.RAST.CDS.2903

12. trans-hexaprenyltranstransferase, EC 2.5.1.30
   all-trans-Hexaprenyl diphosphate + Isopentenyl diphosphate => all-trans-Heptaprenyl diphosphate + Diphosphate  (cytosol)
   Genes: ERR1022435.contigs.RAST.CDS.2594 or (unknown gene and ERR1022435.contigs.RAST.CDS.2903)

13. all-trans-Heptaprenyltransferase, EC 2.5.1.90
   all-trans-Heptaprenyl diphosphate + Isopentenyl diphosphate => all-trans-Octaprenyl diphosphate + Diphosphate  (cytosol)
   Genes: ERR1022435.contigs.RAST.CDS.2594

14. isopentenyl-diphosphateNAD(P)+ oxidoreductase, EC 1.17.1.2
   1-hydroxy-2-methyl-2-(E)-butenyl 4-diphosphate + H+ + NADPH => H2O + Isopentenyl diphosphate + NADP+  (cytosol)
   Genes: ERR1022435.contigs.RAST.CDS.3775 or ERR1022435.contigs.RAST.CDS.3776

Genes: ERR1022435.contigs.RAST.CDS.3379, ERR1022435.contigs.RAST.CDS.3776, ERR1022435.contigs.RAST.CDS.3775, ERR1022435.contigs.RAST.CDS.2079, ERR1022435.contigs.RAST.CDS.2593, ERR1022435.contigs.RAST.CDS.2594, ERR1022435.contigs.RAST.CDS.2903, ERR1022435.contigs.RAST.CDS.973, ERR1022435.contigs.RAST.CDS.1250, ERR1022435.contigs.RAST.CDS.3411